A KEGG organism pathway
Organism: Moraxella cuniculi (Prokaryotes > Bacteria > other Gammaproteobacteria > Moraxella)
Genes are placed on KEGG's reference pathway by orthology. The organism may not use every step.

Reaction sequence 1
1. Pyruvate => (S)-2-Acetolactate. (S)-2-Acetolactate + CO2 <=> 2 Pyruvate (R00226, EC 2.2.1.6). Catalysed by acetolactate synthase I/II/III large subunit: ilvI (NCTC10297_00119); acetolactate synthase I/III small subunit: ilvH (NCTC10297_00118).
2. (S)-2-Acetolactate <=> 3-Hydroxy-3-methyl-2-oxobutanoic acid (R05071, EC 1.1.1.86). Catalysed by ketol-acid reductoisomerase: ilvC (NCTC10297_00116).
3. 3-Hydroxy-3-methyl-2-oxobutanoic acid => (R)-2,3-Dihydroxy-3-methylbutanoate. (R)-2,3-Dihydroxy-3-methylbutanoate + NADP+ <=> 3-Hydroxy-3-methyl-2-oxobutanoic acid + NADPH + H+ (R04440, EC 1.1.1.86). Catalysed by ketol-acid reductoisomerase: ilvC.
  Alternative to steps 2-3: (S)-2-Acetolactate => (R)-2,3-Dihydroxy-3-methylbutanoate. (R)-2,3-Dihydroxy-3-methylbutanoate + NADP+ <=> (S)-2-Acetolactate + NADPH + H+ (R04439, EC 1.1.1.86). Catalysed by ketol-acid reductoisomerase: ilvC.
4. (R)-2,3-Dihydroxy-3-methylbutanoate => 3-Methyl-2-oxobutanoic acid. (R)-2,3-Dihydroxy-3-methylbutanoate <=> 3-Methyl-2-oxobutanoic acid + H2O (R04441, EC 4.2.1.9). Catalysed by dihydroxy-acid dehydratase: ilvD (NCTC10297_02021).
5. 3-Methyl-2-oxobutanoic acid <=> L-Valine. L-Valine + 2-Oxoglutarate <=> 3-Methyl-2-oxobutanoic acid + L-Glutamate (R01214, EC 2.6.1.42). Catalysed by branched-chain amino acid aminotransferase: ilvE (NCTC10297_01186).
6. New starting compound: 2-Oxobutanoate => (S)-2-Aceto-2-hydroxybutanoate. Pyruvate + 2-Oxobutanoate <=> (S)-2-Aceto-2-hydroxybutanoate + CO2 (R08648, EC 2.2.1.6). Catalysed by acetolactate synthase I/II/III large subunit: ilvI; acetolactate synthase I/III small subunit: ilvH.
7. (S)-2-Aceto-2-hydroxybutanoate <=> (R)-3-Hydroxy-3-methyl-2-oxopentanoate (R05069, EC 1.1.1.86). Catalysed by ketol-acid reductoisomerase: ilvC.
8. (R)-3-Hydroxy-3-methyl-2-oxopentanoate => (R)-2,3-Dihydroxy-3-methylpentanoate. (R)-2,3-Dihydroxy-3-methylpentanoate + NADP+ <=> (R)-3-Hydroxy-3-methyl-2-oxopentanoate + NADPH + H+ (R05068, EC 1.1.1.86). Catalysed by ketol-acid reductoisomerase: ilvC.
9. (R)-2,3-Dihydroxy-3-methylpentanoate => (S)-3-Methyl-2-oxopentanoic acid. (R)-2,3-Dihydroxy-3-methylpentanoate <=> (S)-3-Methyl-2-oxopentanoic acid + H2O (R05070, EC 4.2.1.9). Catalysed by dihydroxy-acid dehydratase: ilvD.
10. (S)-3-Methyl-2-oxopentanoic acid <=> L-Isoleucine. L-Isoleucine + 2-Oxoglutarate <=> (S)-3-Methyl-2-oxopentanoic acid + L-Glutamate (R02199, EC 2.6.1.42). Catalysed by branched-chain amino acid aminotransferase: ilvE.

Reaction sequence 2
1. Oxaloacetate + Acetyl-CoA => Citrate. Citrate + CoA <=> Acetyl-CoA + H2O + Oxaloacetate (R00351, EC 2.3.3.1, 2.3.3.5). Catalysed by citrate synthase: gltA (NCTC10297_00470); 2-methylcitrate synthase: prpC (NCTC10297_00852).
2. Citrate => Isocitrate. Citrate <=> cis-Aconitate + H2O (R01325, EC 4.2.1.3). Catalysed by aconitate hydratase 2 / 2-methylisocitrate dehydratase: acnB (NCTC10297_00035). Then: Isocitrate <=> cis-Aconitate + H2O (R01900, EC 4.2.1.3). Catalysed by aconitate hydratase 2 / 2-methylisocitrate dehydratase: acnB. Alternatively: Citrate <=> Isocitrate (R01324, EC 4.2.1.3). Catalysed by aconitate hydratase 2 / 2-methylisocitrate dehydratase: acnB.
3. Isocitrate => 2-Oxoglutarate. Isocitrate + NADP+ <=> Oxalosuccinate + NADPH + H+ (R01899, EC 1.1.1.42). Catalysed by isocitrate dehydrogenase: icd (NCTC10297_00016). Then: Oxalosuccinate <=> 2-Oxoglutarate + CO2 (R00268, EC 1.1.1.42). Catalysed by isocitrate dehydrogenase: icd. Alternatively: Isocitrate + NADP+ <=> 2-Oxoglutarate + CO2 + NADPH + H+ (R00267, EC 1.1.1.42). Catalysed by isocitrate dehydrogenase: icd.

Reaction sequence 3
1. L-Glutamate => N-Acetyl-L-glutamate. Acetyl-CoA + L-Glutamate <=> CoA + N-Acetyl-L-glutamate (R00259, EC 2.3.1.1). Catalysed by glutamate N-acetyltransferase / amino-acid N-acetyltransferase: argJ (NCTC10297_01507); amino-acid N-acetyltransferase: argA (NCTC10297_00596).
2. N-Acetyl-L-glutamate => N-Acetyl-L-glutamate 5-phosphate. ATP + N-Acetyl-L-glutamate <=> ADP + N-Acetyl-L-glutamate 5-phosphate (R02649, EC 2.7.2.8). Catalysed by acetylglutamate kinase: argB (NCTC10297_01823).
3. N-Acetyl-L-glutamate 5-phosphate => N-Acetyl-L-glutamate 5-semialdehyde. N-Acetyl-L-glutamate 5-semialdehyde + Orthophosphate + NADP+ <=> N-Acetyl-L-glutamate 5-phosphate + NADPH + H+ (R03443, EC 1.2.1.38). Catalysed by N-acetyl-gamma-glutamyl-phosphate reductase: argC (NCTC10297_01636).
4. N-Acetyl-L-glutamate 5-semialdehyde => N-Acetylornithine. N-Acetylornithine + 2-Oxoglutarate <=> N-Acetyl-L-glutamate 5-semialdehyde + L-Glutamate (R02283, EC 2.6.1.11). Catalysed by acetylornithine/N-succinyldiaminopimelate aminotransferase: argD (NCTC10297_01466).
5. N-Acetylornithine => L-Ornithine. N-Acetylornithine + L-Glutamate <=> L-Ornithine + N-Acetyl-L-glutamate (R02282, EC 2.3.1.35). Catalysed by glutamate N-acetyltransferase / amino-acid N-acetyltransferase: argJ.

Reaction sequence 4
1. 3-Methyl-2-oxobutanoic acid + Acetyl-CoA => alpha-Isopropylmalate. alpha-Isopropylmalate + CoA <=> Acetyl-CoA + 3-Methyl-2-oxobutanoic acid + H2O (R01213, EC 2.3.3.13). Catalysed by 2-isopropylmalate synthase: leuA (NCTC10297_01471).
2. alpha-Isopropylmalate => (2R,3S)-3-Isopropylmalate. alpha-Isopropylmalate <=> 2-Isopropylmaleate + H2O (R03968, EC 4.2.1.33). Catalysed by 3-isopropylmalate/(R)-2-methylmalate dehydratase large subunit: leuC (NCTC10297_01519); 3-isopropylmalate/(R)-2-methylmalate dehydratase small subunit: leuD (NCTC10297_01513). Then: (2R,3S)-3-Isopropylmalate <=> 2-Isopropylmaleate + H2O (R04001, EC 4.2.1.33). Catalysed by 3-isopropylmalate/(R)-2-methylmalate dehydratase large subunit: leuC; 3-isopropylmalate/(R)-2-methylmalate dehydratase small subunit: leuD.
3. (2R,3S)-3-Isopropylmalate => 4-Methyl-2-oxopentanoate. (2R,3S)-3-Isopropylmalate + NAD+ <=> (2S)-2-Isopropyl-3-oxosuccinate + NADH + H+ (R04426, EC 1.1.1.85). Catalysed by 3-isopropylmalate dehydrogenase: leuB (NCTC10297_01512). Then: 4-Methyl-2-oxopentanoate + CO2 <=> (2S)-2-Isopropyl-3-oxosuccinate (R01652). Non-enzymatic.

Reaction sequence 5 (genes listed for only part of it)
1. L-Aspartate => 4-Phospho-L-aspartate. ATP + L-Aspartate <=> ADP + 4-Phospho-L-aspartate (R00480, EC 2.7.2.4). Catalysed by aspartate kinase: lysC (NCTC10297_01123).
2. 4-Phospho-L-aspartate => L-Aspartate 4-semialdehyde. L-Aspartate 4-semialdehyde + Orthophosphate + NADP+ <=> 4-Phospho-L-aspartate + NADPH + H+ (R02291, EC 1.2.1.11). Catalysed by aspartate-semialdehyde dehydrogenase: asd (NCTC10297_01658).
3. L-Aspartate 4-semialdehyde => L-2,4-Diaminobutanoate. L-Glutamate + L-Aspartate 4-semialdehyde <=> 2-Oxoglutarate + L-2,4-Diaminobutanoate (R06977, EC 2.6.1.76). Catalysed by diaminobutyrate-2-oxoglutarate transaminase: dat (NCTC10297_00068).
4. L-2,4-Diaminobutanoate => N(gamma)-Acetyldiaminobutyrate. Reaction R06978. No gene is listed for this step.
5. N(gamma)-Acetyldiaminobutyrate => Ectoine. Reaction R06979. No gene is listed for this step.

Reaction sequence 6 (genes listed for only part of it)
1. Pyruvate => (R)-2-Methylmalate. Reaction R07399. No gene is listed for this step.
2. (R)-2-Methylmalate => 2-Methylmaleate. (R)-2-Methylmalate <=> 2-Methylmaleate + H2O (R03896, EC 4.2.1.35). Catalysed by 3-isopropylmalate/(R)-2-methylmalate dehydratase large subunit: leuC; 3-isopropylmalate/(R)-2-methylmalate dehydratase small subunit: leuD.
3. 2-Methylmaleate => D-erythro-3-Methylmalate. 2-Methylmaleate + H2O <=> D-erythro-3-Methylmalate (R03898, EC 4.2.1.35). Catalysed by 3-isopropylmalate/(R)-2-methylmalate dehydratase large subunit: leuC; 3-isopropylmalate/(R)-2-methylmalate dehydratase small subunit: leuD.
4. D-erythro-3-Methylmalate => 2-Oxobutanoate. 2-Oxobutanoate + CO2 + NADH + H+ <=> D-erythro-3-Methylmalate + NAD+ (R00994, EC 1.1.1.85). Catalysed by 3-isopropylmalate dehydrogenase: leuB.

Further reactions
  2-Oxoglutarate <=> L-Glutamate. L-Alanine + 2-Oxoglutarate <=> Pyruvate + L-Glutamate (R00258, EC 2.6.1.2). Catalysed by alanine-synthesizing transaminase: aspC (NCTC10297_01193).
  2-Oxoglutarate => Succinyl-CoA. 2-Oxoglutarate + CoA + NAD+ <=> Succinyl-CoA + CO2 + NADH + H+ (R08549, EC 1.2.1.105). Catalysed by 2-oxoglutarate dehydrogenase E1 component: sucA (NCTC10297_00457); dihydrolipoyl dehydrogenase: lpd (NCTC10297_00455); 2-oxoglutarate dehydrogenase E2 component (dihydrolipoamide succinyltransferase): sucB (NCTC10297_00456).
  2-Oxoadipate => Glutaryl-CoA. 2-Oxoadipate + CoA + NAD+ <=> Glutaryl-CoA + CO2 + NADH + H+ (R01933, EC 1.2.1.-). Catalysed by dihydrolipoyl dehydrogenase: lpd; 2-oxoglutarate dehydrogenase E2 component (dihydrolipoamide succinyltransferase): sucB.
  Pyruvate => Acetyl-CoA. Pyruvate + CoA + NAD+ <=> Acetyl-CoA + CO2 + NADH + H+ (R00209, EC 1.2.1.104). Catalysed by pyruvate dehydrogenase E1 component: aceE (NCTC10297_01603); dihydrolipoyl dehydrogenase: lpd; pyruvate dehydrogenase E2 component (dihydrolipoyllysine-residue acetyltransferase): aceF (NCTC10297_01602).
  3-Methyl-2-oxobutanoic acid => 2-Methylpropanoyl-CoA. 3-Methyl-2-oxobutanoic acid + CoA + NAD+ <=> 2-Methylpropanoyl-CoA + CO2 + NADH + H+ (R01210, EC 1.2.1.25). Catalysed by dihydrolipoyl dehydrogenase: lpd.
  2-Oxobutanoate <=> (S)-2-Aminobutanoate. (S)-2-Aminobutanoate + 2-Oxoglutarate <=> 2-Oxobutanoate + L-Glutamate (R10991, EC 2.6.1.42). Catalysed by branched-chain amino acid aminotransferase: ilvE.
  (S)-3-Methyl-2-oxopentanoic acid => (S)-2-Methylbutanoyl-CoA. (S)-3-Methyl-2-oxopentanoic acid + CoA + NAD+ <=> (S)-2-Methylbutanoyl-CoA + CO2 + NADH + H+ (R03171, EC 1.2.1.25). Catalysed by dihydrolipoyl dehydrogenase: lpd.
  alpha-Isopropylmalate => (2R,3S)-3-Isopropylmalate. (2R,3S)-3-Isopropylmalate <=> alpha-Isopropylmalate (R10170, EC 4.2.1.33). Catalysed by 3-isopropylmalate/(R)-2-methylmalate dehydratase large subunit: leuC; 3-isopropylmalate/(R)-2-methylmalate dehydratase small subunit: leuD.
  (2R,3S)-3-Isopropylmalate => 4-Methyl-2-oxopentanoate. (2R,3S)-3-Isopropylmalate + NAD+ <=> 4-Methyl-2-oxopentanoate + CO2 + NADH + H+ (R10052, EC 1.1.1.85). Catalysed by 3-isopropylmalate dehydrogenase: leuB.
  4-Methyl-2-oxopentanoate <=> L-Leucine. L-Leucine + 2-Oxoglutarate <=> 4-Methyl-2-oxopentanoate + L-Glutamate (R01090, EC 2.6.1.42). Catalysed by branched-chain amino acid aminotransferase: ilvE.
  4-Methyl-2-oxopentanoate => 3-Methylbutanoyl-CoA. 4-Methyl-2-oxopentanoate + CoA + NAD+ <=> 3-Methylbutanoyl-CoA + CO2 + NADH + H+ (R01651, EC 1.2.1.25). Catalysed by dihydrolipoyl dehydrogenase: lpd.
  2-(2'-Methylthio)ethylmalic acid <=> 3-(2'-Methylthio)ethylmalic acid (R08620, EC 4.2.1.170). Catalysed by 3-isopropylmalate/(R)-2-methylmalate dehydratase large subunit: leuC.
  Links 2-Oxo-5-methylthiopentanoic acid and Homomethionine. 2-Oxo-5-methylthiopentanoic acid + L-Amino acid <=> Homomethionine + 2-Oxo acid (R08622, EC 2.6.1.-). Catalysed by branched-chain amino acid aminotransferase: ilvE.
  2-(3'-Methylthio)propylmalic acid <=> 3-(3'-Methylthio)propylmalic acid (R08624, EC 4.2.1.170). Catalysed by 3-isopropylmalate/(R)-2-methylmalate dehydratase large subunit: leuC.
  Links 2-Oxo-6-methylthiohexanoic acid and Dihomomethionine. 2-Oxo-6-methylthiohexanoic acid + L-Amino acid <=> Dihomomethionine + 2-Oxo acid (R08626, EC 2.6.1.-). Catalysed by branched-chain amino acid aminotransferase: ilvE.
  2-(4'-Methylthio)butylmalic acid <=> 3-(4'-Methylthio)butylmalic acid (R08628, EC 4.2.1.170). Catalysed by 3-isopropylmalate/(R)-2-methylmalate dehydratase large subunit: leuC.
  2-(5'-Methylthio)pentylmalic acid <=> 3-(5'-Methylthio)pentylmalic acid (R08634, EC 4.2.1.170). Catalysed by 3-isopropylmalate/(R)-2-methylmalate dehydratase large subunit: leuC.
  2-(6'-Methylthio)hexylmalic acid <=> 3-(6'-Methylthio)hexylmalic acid (R08641, EC 4.2.1.170). Catalysed by 3-isopropylmalate/(R)-2-methylmalate dehydratase large subunit: leuC.
  2-(7'-Methylthio)heptylmalic acid <=> 3-(7'-Methylthio)heptylmalic acid (R08645, EC 4.2.1.170). Catalysed by 3-isopropylmalate/(R)-2-methylmalate dehydratase large subunit: leuC.

The pathway described above: 2-Oxocarboxylic acid metabolism - Moraxella cuniculi
KEGG pathway mcun01210
Class: Pathway map

Modules complete in this genome
  Valine/isoleucine biosynthesis, pyruvate => valine / 2-oxobutanoate => isoleucine (M00019)
  Ornithine biosynthesis, glutamate => ornithine (M00028)
  Citrate cycle, first carbon oxidation, oxaloacetate => 2-oxoglutarate (M00010)
  Citrate cycle, second carbon oxidation, 2-oxoglutarate => oxaloacetate (M00011)
  Leucine biosynthesis, 2-oxoisovalerate => 2-oxoisocaproate (M00432)
  Pyruvate oxidation, pyruvate => acetyl-CoA (M00307)
